Pantoea.dispersa_27_model (LanCong07/maize): Oxidative Phosphorylation
Organism: Pantoea dispersa
16 reactions and 9 genes.
The model file names no subsystems; reactions are grouped by the subsystem or pathway that their identifiers have in BiGG, VMH, KEGG or MetaCyc, so a group may be only a fragment of its pathway.

1. ATP synthase (four protons for one ATP) (periplasm) (ATPS4rpp), EC 3.6.3.14
   ADP [cytosol] + 4 H+ [periplasm] + Phosphate [cytosol] <-> ATP [cytosol] + H2O [cytosol] + 3 H+ [cytosol]

2. Calcium transport via ABC system (CA2abc), EC 3.6.3.8
   ATP [cytosol] + Calcium [extracellular space] + H2O [cytosol] -> ADP [cytosol] + Calcium [cytosol] + H+ [cytosol] + Phosphate [cytosol]

3. Cytochrome oxidase bd (ubiquinol-8: 2 protons) (periplasm) (CYTBDpp)
   2 H+ [cytosol] + 0.5 O2 [cytosol] + Ubiquinol-8 [cytosol] -> H2O [cytosol] + 2 H+ [periplasm] + Ubiquinone-8 [cytosol]
   Genes: bin2_fa_97

4. Cytochrome oxidase bo3 (ubiquinol-8: 4 protons) (periplasm) (CYTBO3_4pp)
   4 H+ [cytosol] + 0.5 O2 [cytosol] + Ubiquinol-8 [cytosol] -> H2O [cytosol] + 4 H+ [periplasm] + Ubiquinone-8 [cytosol]
   Genes: bin2_fa_58

5. Formate dehydrogenase (quinone-8) (periplasm) (FDH4pp)
   Formate [periplasm] + 2 H+ [cytosol] + Ubiquinone-8 [cytosol] -> CO2 [periplasm] + H+ [periplasm] + Ubiquinol-8 [cytosol]
   Genes: bin2_fa_113

6. Formate Dehydrogenase (menaquinone-8) (periplasm) (FDH5pp)
   Formate [periplasm] + 2 H+ [cytosol] + Menaquinone 8 [cytosol] -> CO2 [periplasm] + H+ [periplasm] + Menaquinol 8 [cytosol]
   Genes: bin2_fa_113

7. Glycerol-3-phosphate dehydrogenase (menaquinone-8) (G3PD6)
   Glycerol 3-phosphate + Menaquinone 8 -> Dihydroxyacetone phosphate + Menaquinol 8  (cytosol)

8. Glucose dehydrogenase (ubiquinone-8 as acceptor) (periplasm) (GLCDpp)
   D-Glucose [periplasm] + H2O [periplasm] + Ubiquinone-8 [cytosol] -> D-Gluconate [periplasm] + H+ [periplasm] + Ubiquinol-8 [cytosol]
   Genes: bin2_fa_55 or bin2_fa_66

9. D-lactate dehydrogenase (LDH_D2)
   D-Lactate + Ubiquinone-8 -> Pyruvate + Ubiquinol-8  (cytosol)
   Genes: bin2_fa_125

10. NADH dehydrogenase (ubiquinone-8 & 3 protons) (periplasm) (NADH16pp), EC 1.6.5.3
   4 H+ [cytosol] + NADH [cytosol] + Ubiquinone-8 [cytosol] -> 3 H+ [periplasm] + NAD+ [cytosol] + Ubiquinol-8 [cytosol]
   Genes: bin2_fa_145

11. NADH dehydrogenase (menaquinone-8 & 3 protons) (periplasm) (NADH17pp), EC 1.6.5.3
   4 H+ [cytosol] + Menaquinone 8 [cytosol] + NADH [cytosol] -> 3 H+ [periplasm] + Menaquinol 8 [cytosol] + NAD+ [cytosol]
   Genes: bin2_fa_145

12. NADH dehydrogenase (demethylmenaquinone-8 & 3 protons) (periplasm) (NADH18pp), EC 1.6.5.3
   2-Demethylmenaquinone 8 [cytosol] + 4 H+ [cytosol] + NADH [cytosol] -> 2-Demethylmenaquinol 8 [cytosol] + 3 H+ [periplasm] + NAD+ [cytosol]
   Genes: bin2_fa_145

13. NAD transhydrogenase (NADTRHD), EC 1.6.1.1, 1.6.1.2, 1.6.1.3
   NAD+ + NADPH -> NADH + NADP+  (cytosol)
   Genes: bin2_fa_123

14. Nitrite Reductase (NADH) (NTRIR2x), EC 1.7.1.15, 1.7.1.4
   5 H+ + 3 NADH + Nitrite -> 2 H2O + 3 NAD+ + Ammonium  (cytosol)
   Genes: bin2_fa_53

15. NAD(P) transhydrogenase (periplasm) (THD2pp), EC 1.6.1.1
   2 H+ [periplasm] + NADH [cytosol] + NADP+ [cytosol] -> 2 H+ [cytosol] + NAD+ [cytosol] + NADPH [cytosol]
   Genes: bin2_fa_123

16. Thioredoxin reductase (NADPH) (TRDR), EC 1.6.4.5, 1.8.1.9
   H+ + NADPH + Oxidized thioredoxin -> NADP+ + Reduced thioredoxin  (cytosol)